Aflatoxin biosynthesis in Streptococcus pyogenes serotype M1 (strain ATCC BAA-947 / MGAS5005)
Subsystem of Path2Models BMID000000140882, a genome-scale metabolic model of Streptococcus pyogenes serotype M1 (strain ATCC BAA-947 / MGAS5005). It holds 1 reaction and 4 genes.
The model assigns no subsystems; reactions are grouped by the KEGG pathway of their KEGG reaction, so a group may be only a fragment of its pathway. Arrows are two-way because the pipeline did not curate directions.

- H(+) + malonyl-CoA(5-) + ADP + phosphate ⇌ acetyl-CoA(4-) + ATP + bicarbonate in the intracellular. Acetyl-CoA:carbon-dioxide ligase (ADP-forming) (EC 6.4.1.2), encoded by M5005_Spy_1484 or M5005_Spy_1485 or M5005_Spy_1486 or M5005_Spy_1488.